De Novo Triacylglycerol Biosynthesis TG(20:1(11Z)/15:0/22:2(13Z,16Z)) (PW137777)

Organism: Mus musculus
Category: Metabolic
Propagated by homology from PW023464

Summary
A triglyceride (TG, triacylglycerol, TAG, or triacylglyceride) is an ester derived from glycerol and three fatty acids. Triglycerides are the main constituents of body fat in humans and other animals, as well as vegetable fat. They are also present in the blood to enable the bidirectional transference of adipose fat and blood glucose from the liver, and are a major component of human skin oils. (Wikipedia) De novo biosynthesis of triglycerides is also known as the phosphatidic acid pathway, and it is mainly associated with the liver and adipose tissue. All membrane-localized enzymes are coloured dark green in the image. First, dihydroxyacetone phosphate (or glycerone phosphate) from glycolysis is used by the cytosolic enzyme glycerol-3-phosphate dehydrogenase [NAD(+)] to synthesize sn-glycerol 3-phosphate. Second, the mitochondrial outer membrane enzyme glycerol-3-phosphate acyltransferase esterifies an acyl-group to the sn-1 position of sn-glycerol 3-phosphate to form 1-acyl-sn-glycerol 3-phosphate (lysophosphatidic acid or LPA). The next three steps are localized to the endoplasmic reticulum membrane. The enzyme 1-acyl-sn-glycerol-3-phosphate acyltransferase converts LPA into phosphatidic acid (1,2-diacyl-sn-glycerol 3-phosphate) by esterifying an acyl-group to the sn-2 position of the glycerol backbone. Next, magnesium-dependent phosphatidate phosphatase catalyzes the conversion of phosphatidic acid into diacylglycerol. Last, the enzyme diacylglycerol O-acyltransferase synthesizes triacylglycerol from diacylglycerol and a fatty acyl-CoA.

Reactions among these elements
1. Dihydroxyacetone phosphate + NADH => Glycerol 3-phosphate + NAD; catalyst: Glycerol-3-phosphate dehydrogenase [NAD(+)], cytoplasmic (Gpd1)
2. Gondoyl-CoA + Glycerol 3-phosphate => Coenzyme A + LysoPA(20:1(11Z)/0:0); catalyst: Glycerol-3-phosphate acyltransferase (Gpam)
3. LysoPA(20:1(11Z)/0:0) + Pentadecanoyl-CoA => Coenzyme A + PA(20:1(11Z)/15:0); catalyst: 1-Acyl-sn-glycerol-3-phosphate acyltransferase
4. PA(20:1(11Z)/15:0) + Water => DG(20:1(11Z)/15:0/0:0) + Phosphate; catalyst: Phosphatidate phosphatase
5. DG(20:1(11Z)/15:0/0:0) + Docosadienoyl-CoA => TG(20:1(11Z)/15:0/22:2(13Z,16Z)) + Coenzyme A; catalyst: Diacylglycerol O-acyltransferase

Proteins
Glycerol-3-phosphate dehydrogenase [NAD(+)], cytoplasmic (Gpd1, P13707); Glycerol-3-phosphate dehydrogenase [NAD(+)], cytoplasmic (Gpd1, Q5DTS5); Glycerol-3-phosphate acyltransferase; 1-acyl-sn-glycerol-3-phosphate acyltransferase

Genes in the diagram
Gpam, Agpat1, Lpin1, Dgat1

Metabolites
Coenzyme A; DG(20:1(11Z)/15:0/0:0); Dihydroxyacetone phosphate; Docosadienoyl-CoA; Glycerol 3-phosphate; Gondoyl-CoA; Hydrogen Ion; LysoPA(20:1(11Z)/0:0); NAD; NADH; PA(20:1(11Z)/15:0); Pentadecanoyl-CoA; Phosphate; TG(20:1(11Z)/15:0/22:2(13Z,16Z)); Water